tRNA Charging (SMP0393452)

Organism: Bacteroides coprocola
Category: Metabolite Pathway / Metabolic
Propagated by homology from SMP0000820

Summary:
This pathway is a compilation of Escherichia coli tRNA charging reactions involving amino acids transported into the cell. The aminoacyl-tRNA synthetase is an enzyme that attaches the appropriate amino acid onto its tRNA by catalyzing the esterification of a specific cognate amino acid or its precursor to one of all its compatible cognate tRNAs to form an aminoacyl-tRNA, which plays an important role in RNA translation. 20 different Aminoacyl-tRNA synthetases can make 20 different types of aa-tRNA for each amino acid according to the genetic code. This process is called "charging" or "loading" the tRNA with amino acid. Ribosome can transfer the amino acid from tRNA to a growing peptide after the tRNA is charged.